superpathway of chorismate metabolism in [Enterobacter] lignolyticus SCF1
Subsystem of KBase model GCF_000164865.1, a genome-scale metabolic model of [Enterobacter] lignolyticus SCF1. It holds 3 reactions and 2 genes.
The model file names no subsystems; reactions are grouped by the subsystem or pathway that their identifiers have in BiGG, VMH, KEGG or MetaCyc, so a group may be only a fragment of its pathway.

reaction | equation | compartment | EC | gene rule | PMID
GTP 7,8-8,9-dihydrolase | H2O + GTP -> Formate + H+ + 7,8-Dihydroneopterin 3'-triphosphate | cytosol | 3.5.4.16 | ENTCL_RS07725 | -
ATP:2,3-dihydroxybenzoate adenylyltransferase | ATP + 2,3-Dihydroxybenzoate <-> PPi + (2,3-Dihydroxybenzoyl)adenylate | cytosol | 2.7.7.58 | ENTCL_RS15960 | -
1,4-dihydroxy-2-naphthoate octaprenyltransferase | 1-4-Dihydroxy-2-naphthoate + Farnesylfarnesylgeraniol -> CO2 + PPi + 2-Demethylmenaquinol 8 | cytosol | 2.5.1.74 | - | -

Genes: ENTCL_RS07725, ENTCL_RS15960